One subsystem of Path2Models BMID000000140561, a genome-scale metabolic model of Arcobacter nitrofigilis (strain ATCC 33309 / DSM 7299 / LMG 7604 / NCTC 12251 / CI): 24 reactions and 12 genes.
The model assigns no subsystems; reactions are grouped by the KEGG pathway of their KEGG reaction, so a group may be only a fragment of its pathway. Arrows are two-way because the pipeline did not curate directions.

1. R03898, EC 4.2.1.35
   H2O + citraconate(2-) <=> D-erythro-3-methylmalate(2-)  (intracellular)
   Genes: Arnit_0301 or Arnit_1416

2. (2R,3S)-3-methylmalate:NAD+ oxidoreductase, EC 1.1.1.85, 1.1.1.n5
   NADH(2-) + CO(2) + 2-oxobutanoate <=> D-erythro-3-methylmalate(2-) + NAD(+)  (intracellular)
   Genes: Arnit_1417

3. 3-Isopropylmalate:NAD+ oxidoreductase, EC 1.1.1.85
   H(+) + NADH(2-) + (2S)-2-isopropyl-3-oxosuccinate(2-) <=> NAD(+) + (2R,3S)-3-isopropylmalate(2-)  (intracellular)
   Genes: Arnit_1417

4. 3-Isopropylmalate hydro-lyase, EC 4.2.1.33
   (2R,3S)-3-isopropylmalate(2-) <=> 2-isopropylmaleate(2-) + H2O  (intracellular)
   Genes: Arnit_0301 or Arnit_1416

5. 2-Isopropylmalate hydro-lyase, EC 4.2.1.33
   (2S)-2-isopropylmalate(2-) <=> 2-isopropylmaleate(2-) + H2O  (intracellular)
   Genes: Arnit_0301 or Arnit_1416

6. L-leucine:NAD+ oxidoreductase (deaminating), EC 1.4.1.9
   H(+) + NADH(2-) + NH4(+) + 4-methyl-2-oxopentanoate <=> L-leucine zwitterion + H2O + NAD(+)  (intracellular)
   Genes: Arnit_0257

7. L-Leucine:2-oxoglutarate aminotransferase, EC 2.6.1.42, 2.6.1.6, 2.6.1.67
   4-methyl-2-oxopentanoate + L-glutamate <=> L-leucine zwitterion + 2-oxoglutarate  (intracellular)
   Genes: Arnit_0257

8. L-Valine:2-oxoglutarate aminotransferase, EC 2.6.1.42, 2.6.1.6
   3-methyl-2-oxobutanoate + L-glutamate <=> L-valine zwitterion + 2-oxoglutarate  (intracellular)
   Genes: Arnit_0257

9. L-Isoleucine:2-oxoglutarate aminotransferase, EC 2.6.1.42, 2.6.1.67
   2-oxoglutarate + L-isoleucine zwitterion <=> (S)-3-methyl-2-oxovalerate + L-glutamate  (intracellular)
   Genes: Arnit_0257

10. (R)-2,3-Dihydroxy-3-methylpentanoate hydro-lyase, EC 4.2.1.9
   H2O + (S)-3-methyl-2-oxovalerate <=> (2R,3R)-2,3-dihydroxy-3-methylpentanoate  (intracellular)
   Genes: Arnit_2577

11. (R)-2,3-Dihydroxy-3-methylpentanoate:NADP+ oxidoreductase (isomerizing), EC 1.1.1.86
   H(+) + (R)-3-hydroxy-3-methyl-2-oxopentanoate + NADPH <=> (2R,3R)-2,3-dihydroxy-3-methylpentanoate + NADP(+)  (intracellular)
   Genes: Arnit_2836

12. (R)-2,3-Dihydroxy-3-methylbutanoate:NADP+ oxidoreductase (isomerizing), EC 1.1.1.86
   H(+) + 3-hydroxy-3-methyl-2-oxobutanoate + NADPH <=> NADP(+) + 2,3-dihydroxy-3-methylbutanoate  (intracellular)
   Genes: Arnit_2836

13. 2,3-Dihydroxy-3-methylbutanoate hydro-lyase, EC 4.2.1.9
   2,3-dihydroxy-3-methylbutanoate <=> H2O + 3-methyl-2-oxobutanoate  (intracellular)
   Genes: Arnit_2577

14. acetyl-CoA:3-methyl-2-oxobutanoate C-acetyltransferase (thioester-hydrolysing, carboxymethyl-forming), EC 2.3.3.13, 4.1.3.12
   H2O + acetyl-CoA(4-) + 3-methyl-2-oxobutanoate <=> H(+) + CoA + (2S)-2-isopropylmalate(2-)  (intracellular)
   Genes: Arnit_0711 or Arnit_1234

15. L-Valine:pyruvate aminotransferase, EC 2.6.1.66
   3-methyl-2-oxobutanoate + L-alanine zwitterion <=> L-valine zwitterion + pyruvate  (intracellular)
   Genes: Arnit_0257

16. pyruvate:2-oxobutanoate acetaldehydetransferase (decarboxylating), EC 2.2.1.6, 4.1.3.18
   H(+) + 2-oxobutanoate + pyruvate <=> (S)-2-hydroxy-2-ethyl-3-oxobutanoate + CO(2)  (intracellular)
   Genes: Arnit_1783 or Arnit_1784 or Arnit_3065

17. (S)-2-Aceto-2-hydroxybutanoate:NADP+ oxidoreductase (isomerizing), EC 1.1.1.86, 5.4.99.3
   (S)-2-hydroxy-2-ethyl-3-oxobutanoate <=> (R)-3-hydroxy-3-methyl-2-oxopentanoate  (intracellular)
   Genes: Arnit_2836

18. pyruvate:pyruvate acetaldehydetransferase (decarboxylating), EC 2.2.1.6, 4.1.3.18
   H(+) + 2 pyruvate <=> CO(2) + 2-acetyllactate  (intracellular)
   Genes: Arnit_1783 or Arnit_1784 or Arnit_3065

19. 2-Acetolactate methylmutase, EC 1.1.1.86, 5.4.99.3
   3-hydroxy-3-methyl-2-oxobutanoate <=> 2-acetyllactate  (intracellular)
   Genes: Arnit_2836

20. R01652, EC 1.1.1.85
   H(+) + (2S)-2-isopropyl-3-oxosuccinate(2-) <=> CO(2) + 4-methyl-2-oxopentanoate  (intracellular)
   Genes: Arnit_1417

21. L-Valine:NAD+ oxidoreductase(deaminating), EC 1.4.1.23, 1.4.1.9
   H(+) + NADH(2-) + NH4(+) + 3-methyl-2-oxobutanoate <=> L-valine zwitterion + H2O + NAD(+)  (intracellular)
   Genes: Arnit_0257

22. L-Isoleucine:NAD+ oxidoreductase(deaminating), EC 1.4.1.9
   H2O + L-isoleucine zwitterion + NAD(+) <=> H(+) + NADH(2-) + NH4(+) + (S)-3-methyl-2-oxovalerate  (intracellular)
   Genes: Arnit_0257

23. L-threonine ammonia-lyase (2-oxobutanoate-forming), EC 4.3.1.19
   NH4(+) + 2-oxobutanoate <=> L-threonine zwitterion  (intracellular)
   Genes: Arnit_0515

24. (R)-2-Methylmalate hydro-lyase, EC 4.2.1.35
   H2O + citraconate(2-) <=> D-citramalate(2-)  (intracellular)
   Genes: Arnit_0301 or Arnit_1416

Subsystem: Valine, leucine and isoleucine biosynthesis